# Cardiolipin Biosynthesis CL(16:1(9Z)/18:4(6Z,9Z,12Z,15Z)/22:5(7Z,10Z,13Z,16Z,19Z)/22:6(4Z,7Z,10Z,13Z,16Z,19Z)) (SMP0284889)

Organism: Mus musculus
Category: Metabolite Pathway / Metabolic

## Summary
Cardiolipin (CL) is an important component of the inner mitochondrial membrane where it constitutes about 20% of the total lipid composition. It is essential for the optimal function of numerous enzymes that are involved in mitochondrial energy metabolism (Wikipedia). Cardiolipin biosynthesis occurs mainly in the mitochondria, but there also exists an alternative synthesis route for CDP-diacylglycerol that takes place in the endoplasmic reticulum. This second route may supplement this pathway. All membrane-localized enzymes are coloured dark green in the image. First, dihydroxyacetone phosphate (or glycerone phosphate) from glycolysis is used by the cytosolic enzyme glycerol-3-phosphate dehydrogenase [NAD(+)] to synthesize sn-glycerol 3-phosphate. Second, the mitochondrial outer membrane enzyme glycerol-3-phosphate acyltransferase esterifies an acyl-group to the sn-1 position of sn-glycerol 3-phosphate to form 1-acyl-sn-glycerol 3-phosphate (lysophosphatidic acid or LPA). Third, the enzyme 1-acyl-sn-glycerol-3-phosphate acyltransferase converts LPA into phosphatidic acid (PA or 1,2-diacyl-sn-glycerol 3-phosphate) by esterifying an acyl-group to the sn-2 position of the glycerol backbone. PA is then transferred to the inner mitochondrial membrane to continue cardiolipin synthesis. Fourth, magnesium-dependent phosphatidate cytidylyltransferase catalyzes the conversion of PA into CDP-diacylglycerol. Fifth, CDP-diacylglycerol--glycerol-3-phosphate 3-phosphatidyltransferase synthesizes phosphatidylglycerophosphate (PGP). Sixth, phosphatidylglycerophosphatase and protein-tyrosine phosphatase dephosphorylates PGP to form phosphatidylglycerol (PG). Last, cardiolipin synthase catalyzes the synthesis of cardiolipin by transferring a phosphatidyl group from a second CDP-diacylglycerol to PG. It requires a divalent metal cation cofactor.

## References
PMID 3027100, PMID 3755721, PMID 3015943, PMID 1721057, PMID 16682971, PMID 16141072